I49 (AGStecher/OMM12-Resource): palmitoyl ethanolamide biosynthesis
Organism: Limosilactobacillus reuteri
17 reactions.

- Acyl-CoA + 2-Acyl-sn-glycerol 3-phosphate -> H+ + CoA + 1,2-diacyl-sn-glycerol 3-phosphate in the cytosol. Acyl-CoA:2-acyl-sn-glycerol-3-phosphate O-acyltransferase (EC 2.3.1.51), no gene assigned.
- H+ + Dodecanoyl-ACP + 1-dodecanoyl-sn-glycerol 3-phosphate -> ACP + 1,2-didodecanoyl-sn-glycerol 3-phosphate in the cytosol. 1-tetradecanoyl-sn-glycerol 3-phosphate O-acyltransferase (n-C12:0) (EC 2.3.1.51), no gene assigned.
- H+ + Myristoyl-ACP + 1-tetradecanoyl-sn-glycerol 3-phosphate <-> ACP + 1,2-ditetradecanoyl-sn-glycerol 3-phosphate in the cytosol. 1-tetradecanoyl-sn-glycerol 3-phosphate O-acyltransferase (n-C14:0) (EC 2.3.1.51), no gene assigned.
- Tetradecenoyl-ACP + 1-tetradec-7-enoyl-sn-glycerol 3-phosphate -> ACP + 1,2-ditetradec-7-enoyl-sn-glycerol 3-phosphate in the cytosol. 1-tetradec-7-enoyl-sn-glycerol 3-phosphate O-acyltransferase (n-C14:1) (EC 2.3.1.51), no gene assigned.
- Palmitoyl-ACP + 1-hexadecanoyl-sn-glycerol 3-phosphate -> ACP + 1,2-dihexadecanoyl-sn-glycerol 3-phosphate in the cytosol. 1-hexadecanoyl-sn-glycerol 3-phosphate O-acyltransferase (n-C16:0) (EC 2.3.1.51), no gene assigned.
- Hexadecenoyl-ACP + 1-hexadec-9-enoyl-sn-glycerol 3-phosphate -> ACP + 1,2-dihexadec-9-enoyl-sn-glycerol 3-phosphate in the cytosol. 1-hexadec-7-enoyl-sn-glycerol 3-phosphate O-acyltransferase (n-C16:1) (EC 2.3.1.51), no gene assigned.
- H+ + Octadecanoyl-ACP + 1-octadecanoyl-sn-glycerol 3-phosphate -> ACP + 1,2-dioctadecanoyl-sn-glycerol 3-phosphate in the cytosol. 1-octadecanoyl-sn-glycerol 3-phosphate O-acyltransferase (n-C18:0) (EC 2.3.1.51), no gene assigned.
- Octadecenoyl-ACP + 1-octadec-11-enoyl-sn-glycerol 3-phosphate -> ACP + 1,2-dioctadec-11-enoyl-sn-glycerol 3-phosphate in the cytosol. 1-octadec-7-enoyl-sn-glycerol 3-phosphate O-acyltransferase (n-C18:1) (EC 2.3.1.51), no gene assigned.
- Palmitoyl-CoA + 1-hexadecanoyl-sn-glycerol 3-phosphate -> CoA + 1,2-dihexadecanoyl-sn-glycerol 3-phosphate in the cytosol. palmitoyl-1-acylglycerol-3-phosphate O-acyltransferase (EC 2.3.1.51), no gene assigned.
- H+ + Myristoyl-CoA + 1-tetradecanoyl-sn-glycerol 3-phosphate -> CoA + 1,2-ditetradecanoyl-sn-glycerol 3-phosphate in the cytosol. myristoyl-1-acylglycerol-3-phosphate O-acyltransferase (EC 2.3.1.51), no gene assigned.
- H+ + 1-octadecanoyl-sn-glycerol 3-phosphate + strcoa -> CoA + 1,2-dioctadecanoyl-sn-glycerol 3-phosphate in the cytosol. stearoyl-1-acylglycerol-3-phosphate O-acyltransferase (EC 2.3.1.51), no gene assigned.
- fa11coa + 1-isoheptadecanoyl-sn-glycerol 3-phosphate -> H+ + CoA + 1,2-diisoheptadecanoyl-sn-glycerol 3-phosphate in the cytosol. isoheptadecanoyl-1-acylglycerol-3-phosphate O-acyltransferase (EC 2.3.1.51), no gene assigned.
- fa12coa + 1-anteisoheptadecanoyl-sn-glycerol 3-phosphate -> H+ + CoA + 1,2-dianteisoheptadecanoyl-sn-glycerol 3-phosphate in the cytosol. anteisoheptadecanoyl-1-acylglycerol-3-phosphate O-acyltransferase (EC 2.3.1.51), no gene assigned.
- fa1coa + 1-isotetradecanoyl-sn-glycerol 3-phosphate -> H+ + CoA + 1,2-diisotetradecanoyl-sn-glycerol 3-phosphate in the cytosol. isotetradecanoyl-1-acylglycerol-3-phosphate O-acyltransferase (EC 2.3.1.51), no gene assigned.
- fa3coa + 1-isopentadecanoyl-sn-glycerol 3-phosphate -> H+ + CoA + 1,2-diisopentadecanoyl-sn-glycerol 3-phosphate in the cytosol. isopentadecanoyl-1-acylglycerol-3-phosphate O-acyltransferase (EC 2.3.1.51), no gene assigned.
- fa4coa + 1-anteisopentadecanoyl-sn-glycerol 3-phosphate -> H+ + CoA + 1,2-dianteisopentadecanoyl-sn-glycerol 3-phosphate in the cytosol. anteisopentadecanoyl-1-acylglycerol-3-phosphate O-acyltransferase (EC 2.3.1.51), no gene assigned.
- fa6coa + 1-isohexadecanoyl-sn-glycerol 3-phosphate -> H+ + CoA + 1,2-diisohexadecanoyl-sn-glycerol 3-phosphate in the cytosol. isohexadecanoyl-1-acylglycerol-3-phosphate O-acyltransferase (EC 2.3.1.51), no gene assigned.